# Nucleotide metabolism - Citrobacter braakii
KEGG pathway cbra01232
Organism: Citrobacter braakii (Prokaryotes > Bacteria > Enterobacteria > Citrobacter)
Projected from a reference pathway through KEGG orthologs, so not all of it need apply to this organism.
Class: Pathway map

## Deoxyribonucleotide biosynthesis, ADP/GDP/CDP/UDP => dATP/dGTP/dCTP/dUTP (module M00053, complete in this genome)
1. ADP => dADP. dADP + Thioredoxin disulfide + H2O <=> Thioredoxin + ADP (R02017, EC 1.17.4.1). Catalysed by ribonucleoside-diphosphate reductase alpha chain: A6J81_22860, A6J81_24995; ribonucleoside-diphosphate reductase beta chain: nrdF (A6J81_22855), A6J81_24990.
2. dADP <=> dATP. ATP + dADP <=> ADP + dATP (R01137, EC 2.7.4.6). Catalysed by nucleoside-diphosphate kinase: A6J81_23765.
3. New starting compound: GDP => dGDP. dGDP + Thioredoxin disulfide + H2O <=> GDP + Thioredoxin (R02019, EC 1.17.4.1). Catalysed by ribonucleoside-diphosphate reductase alpha chain: A6J81_22860, A6J81_24995; ribonucleoside-diphosphate reductase beta chain: nrdF, A6J81_24990.
4. dGDP <=> dGTP. ATP + dGDP <=> ADP + dGTP (R01857, EC 2.7.4.6). Catalysed by nucleoside-diphosphate kinase: A6J81_23765.
5. New starting compound: CDP => dCDP. dCDP + Thioredoxin disulfide + H2O <=> Thioredoxin + CDP (R02024, EC 1.17.4.1). Catalysed by ribonucleoside-diphosphate reductase alpha chain: A6J81_22860, A6J81_24995; ribonucleoside-diphosphate reductase beta chain: nrdF, A6J81_24990.
6. dCDP <=> dCTP. ATP + dCDP <=> ADP + dCTP (R02326, EC 2.7.4.6). Catalysed by nucleoside-diphosphate kinase: A6J81_23765.
7. New starting compound: UDP <=> dUDP. dUDP + Thioredoxin disulfide + H2O <=> Thioredoxin + UDP (R02018, EC 1.17.4.1). Catalysed by ribonucleoside-diphosphate reductase alpha chain: A6J81_22860, A6J81_24995; ribonucleoside-diphosphate reductase beta chain: nrdF, A6J81_24990.
8. dUDP <=> dUTP. ATP + dUDP <=> ADP + dUTP (R02331, EC 2.7.4.6). Catalysed by nucleoside-diphosphate kinase: A6J81_23765.

## Pyrimidine deoxyribonucleotide biosynthesis, UDP => dTTP (module M00938, complete in this genome)
1. UDP <=> dUDP. Reaction R02018 (A6J81_22860, A6J81_24995, nrdF, A6J81_24990), as in step 7 of module M00053.
2. dUDP <=> dUTP. Reaction R02331 (A6J81_23765), as in step 8 of module M00053.
3. dUTP => dUMP. dUTP + H2O <=> dUMP + Diphosphate (R02100, EC 3.6.1.23). Catalysed by dUTP diphosphatase: A6J81_17755.
4. dUMP => dTMP. dUMP + 5,10-Methylenetetrahydrofolate <=> Dihydrofolate + dTMP (R02101, EC 2.1.1.45). Catalysed by thymidylate synthase: A6J81_21915.
5. dTMP => dTDP. ATP + dTMP <=> ADP + dTDP (R02094, EC 2.7.4.9). Catalysed by dTMP kinase: A6J81_07065.
6. dTDP <=> dTTP. ATP + dTDP <=> ADP + dTTP (R02093, EC 2.7.4.6). Catalysed by nucleoside-diphosphate kinase: A6J81_23765.

## Guanine ribonucleotide biosynthesis, IMP => GDP,GTP (module M00050, complete in this genome)
1. IMP => Xanthosine 5'-phosphate. IMP + NAD+ + H2O <=> Xanthosine 5'-phosphate + NADH + H+ (R01130, EC 1.1.1.205). Catalysed by IMP dehydrogenase: A6J81_23840.
2. Xanthosine 5'-phosphate => GMP. ATP + Xanthosine 5'-phosphate + Ammonia <=> AMP + Diphosphate + GMP (R01230, EC 6.3.5.2). Catalysed by GMP synthase (glutamine-hydrolysing): A6J81_23845, A6J81_24215. Alternatively: ATP + Xanthosine 5'-phosphate + L-Glutamine + H2O <=> AMP + Diphosphate + GMP + L-Glutamate (R01231, EC 6.3.5.2). Catalysed by GMP synthase (glutamine-hydrolysing): A6J81_23845, A6J81_24215.
3. GMP <=> GDP. ATP + GMP <=> ADP + GDP (R00332, EC 2.7.4.8). Catalysed by guanylate kinase: A6J81_17710.
4. GDP <=> GTP. ATP + GDP <=> ADP + GTP (R00330, EC 2.7.4.6). Catalysed by nucleoside-diphosphate kinase: A6J81_23765.

## Pyrimidine ribonucleotide biosynthesis, UMP => UDP/UTP,CDP/CTP (module M00052, complete in this genome)
1. UMP <=> UDP. ATP + UMP <=> ADP + UDP (R00158, EC 2.7.4.22). Catalysed by uridylate kinase: A6J81_12495.
2. UDP <=> UTP. ATP + UDP <=> ADP + UTP (R00156, EC 2.7.4.6). Catalysed by nucleoside-diphosphate kinase: A6J81_23765.
3. UTP => CTP. ATP + UTP + Ammonia <=> ADP + Orthophosphate + CTP (R00571, EC 6.3.4.2). Catalysed by CTP synthase: pyrG (A6J81_22165). Alternatively: ATP + UTP + L-Glutamine + H2O <=> ADP + Orthophosphate + CTP + L-Glutamate (R00573, EC 6.3.4.2). Catalysed by CTP synthase: pyrG.
4. CTP <=> CDP. ATP + CDP <=> ADP + CTP (R00570, EC 2.7.4.6). Catalysed by nucleoside-diphosphate kinase: A6J81_23765.

## Adenine ribonucleotide biosynthesis, IMP => ADP,ATP (module M00049, complete in this genome)
1. IMP => N6-(1,2-Dicarboxyethyl)-AMP. GTP + IMP + L-Aspartate <=> GDP + Orthophosphate + N6-(1,2-Dicarboxyethyl)-AMP (R01135, EC 6.3.4.4). Catalysed by adenylosuccinate synthase: purA (A6J81_14620).
2. N6-(1,2-Dicarboxyethyl)-AMP => AMP. N6-(1,2-Dicarboxyethyl)-AMP <=> Fumarate + AMP (R01083, EC 4.3.2.2). Catalysed by adenylosuccinate lyase: A6J81_06540.
3. AMP <=> ADP. ATP + AMP <=> 2 ADP (R00127, EC 2.7.4.3). Catalysed by adenylate kinase: A6J81_10790.
4. ADP <=> ATP. ATP + NDP <=> ADP + Nucleoside triphosphate (R00331, EC 2.7.4.6). Catalysed by nucleoside-diphosphate kinase: A6J81_23765.

## Adenine ribonucleotide degradation, AMP => Urate (module M00958, partly present)
1. AMP => IMP. Reaction R00181. No gene is listed for this step.
2. IMP => Inosine. IMP + H2O <=> Inosine + Orthophosphate (R01126, EC 3.1.3.5, 3.1.3.-). Catalysed by 5'-nucleotidase: A6J81_09740; 5'/3'-nucleotidase: A6J81_22265; 5'-nucleotidase / UDP-sugar diphosphatase: ushA (A6J81_10760); GMP/IMP 5'-nucleotidase: A6J81_18920.
3. From the substrate of step 1: AMP => Adenosine. AMP + H2O <=> Adenosine + Orthophosphate (R00183, EC 3.1.3.5). Catalysed by 5'-nucleotidase: A6J81_09740; 5'/3'-nucleotidase: A6J81_22265; 5'-nucleotidase / UDP-sugar diphosphatase: ushA.
4. Adenosine => Inosine. Adenosine + H2O <=> Inosine + Ammonia (R01560, EC 3.5.4.4). Catalysed by adenosine deaminase: A6J81_03670; purine-nucleoside/S-methyl-5'-thioadenosine phosphorylase / adenosine deaminase: A6J81_23385.
5. Inosine <=> Hypoxanthine. Inosine + Orthophosphate <=> Hypoxanthine + alpha-D-Ribose 1-phosphate (R01863, EC 2.4.2.1). Catalysed by purine-nucleoside phosphorylase: A6J81_24290; purine-nucleoside phosphorylase: deoD (A6J81_07710), deoD (A6J81_13545); purine-nucleoside/S-methyl-5'-thioadenosine phosphorylase / adenosine deaminase: A6J81_23385; purine/pyrimidine-nucleoside phosphorylase: A6J81_11305.
6. Hypoxanthine => Xanthine. Reaction R01768 or R01769. No gene is listed for this step.
7. Xanthine => Urate. Reaction R02103 or R02107. No gene is listed for this step.

## Guanine ribonucleotide degradation, GMP => Urate (module M00959, partly present)
1. GMP => Guanosine. GMP + H2O <=> Guanosine + Orthophosphate (R01227, EC 3.1.3.5, 3.1.3.-). Catalysed by 5'-nucleotidase: A6J81_09740; 5'/3'-nucleotidase: A6J81_22265; 5'-nucleotidase / UDP-sugar diphosphatase: ushA; GMP/IMP 5'-nucleotidase: A6J81_18920.
2. Guanosine <=> Guanine. Guanosine + Orthophosphate <=> Guanine + alpha-D-Ribose 1-phosphate (R02147, EC 2.4.2.1). Catalysed by purine-nucleoside phosphorylase: A6J81_24290; purine-nucleoside phosphorylase: deoD; purine-nucleoside/S-methyl-5'-thioadenosine phosphorylase / adenosine deaminase: A6J81_23385; purine/pyrimidine-nucleoside phosphorylase: A6J81_11305.
3. Guanine => Xanthine. Reaction R01676. No gene is listed for this step.
4. Xanthine => Urate. Reaction R02103 or R02107. No gene is listed for this step.

## Further reactions
  AMP => Adenine. AMP + H2O <=> Adenine + D-Ribose 5-phosphate (R00182, EC 3.2.2.4). Catalysed by AMP nucleosidase: A6J81_07040; pyrimidine/purine-5'-nucleotide nucleosidase: A6J81_22095.
  Adenine <=> AMP. AMP + Diphosphate <=> Adenine + 5-Phospho-alpha-D-ribose 1-diphosphate (R00190, EC 2.4.2.7). Catalysed by adenine phosphoribosyltransferase: A6J81_10820.
  Hypoxanthine => IMP. IMP + Diphosphate <=> Hypoxanthine + 5-Phospho-alpha-D-ribose 1-diphosphate (R01132, EC 2.4.2.8). Catalysed by hypoxanthine phosphoribosyltransferase: A6J81_12745.
  GMP => IMP. IMP + Ammonia + NADP+ <=> GMP + NADPH + H+ (R01134, EC 1.7.1.7). Catalysed by GMP reductase: A6J81_12865.
  dGTP => Deoxyguanosine. dGTP + H2O <=> Deoxyguanosine + Triphosphate (R01856, EC 3.1.5.1). Catalysed by dGTPase: A6J81_11825, A6J81_12555.
  dGMP => Deoxyguanosine. dGMP + H2O <=> Deoxyguanosine + Orthophosphate (R01968, EC 3.1.3.5, 3.1.3.89). Catalysed by 5'-nucleotidase: A6J81_09740; 5'/3'-nucleotidase: A6J81_22265; 5'-deoxynucleotidase: A6J81_24770; 5'-nucleotidase / UDP-sugar diphosphatase: ushA.
  Deoxyguanosine <=> Guanine. Deoxyguanosine + Orthophosphate <=> Guanine + 2-Deoxy-D-ribose 1-phosphate (R01969, EC 2.4.2.1). Catalysed by purine-nucleoside phosphorylase: A6J81_24290; purine-nucleoside phosphorylase: deoD.
  Guanine => GMP. GMP + Diphosphate <=> Guanine + 5-Phospho-alpha-D-ribose 1-diphosphate (R01229, EC 2.4.2.22, 2.4.2.8). Catalysed by hypoxanthine phosphoribosyltransferase: A6J81_12745; xanthine phosphoribosyltransferase: A6J81_11920.
  dGMP <=> dGDP. ATP + dGMP <=> ADP + dGDP (R02090, EC 2.7.4.8). Catalysed by guanylate kinase: A6J81_17710.
  CMP => Cytosine. CMP + H2O <=> Cytosine + D-Ribose 5-phosphate (R00510, EC 3.2.2.10). Catalysed by pyrimidine/purine-5'-nucleotide nucleosidase: A6J81_22095.
  Cytosine => Uracil. Cytosine + H2O <=> Uracil + Ammonia (R00974, EC 3.5.4.1). Catalysed by cytosine/creatinine deaminase: A6J81_19780.
  Uracil => UMP. UMP + Diphosphate <=> Uracil + 5-Phospho-alpha-D-ribose 1-diphosphate (R00966, EC 2.4.2.9). Catalysed by uracil phosphoribosyltransferase: A6J81_23910.
  UMP => Uridine. UMP + H2O <=> Uridine + Orthophosphate (R00963, EC 3.1.3.5, 3.1.3.-). Catalysed by 5'-nucleotidase: A6J81_09740; 5'/3'-nucleotidase: A6J81_22265; pyrimidine 5'-nucleotidase: A6J81_13600; 5'-nucleotidase / UDP-sugar diphosphatase: ushA.
  Uridine => UMP. ATP + Uridine <=> ADP + UMP (R00964, EC 2.7.1.48). Catalysed by uridine kinase: A6J81_00735.
  UMP => Uracil. UMP + H2O <=> Uracil + D-Ribose 5-phosphate (R12955, EC 3.2.2.10). Catalysed by pyrimidine/purine-5'-nucleotide nucleosidase: A6J81_22095.
  Uridine => UMP. GTP + Uridine <=> GDP + UMP (R00968, EC 2.7.1.48). Catalysed by uridine kinase: A6J81_00735.
  Uridine => Uracil. Uridine + H2O <=> Uracil + D-Ribose (R01080, EC 3.2.2.3, 3.2.2.8). Catalysed by pyrimidine-specific ribonucleoside hydrolase: A6J81_09850; non-specific riboncleoside hydrolase: A6J81_13290.
  Uridine <=> Uracil. Uridine + Orthophosphate <=> Uracil + alpha-D-Ribose 1-phosphate (R01876, EC 2.4.2.2, 2.4.2.3). Catalysed by uridine phosphorylase: A6J81_16650, A6J81_16915; purine/pyrimidine-nucleoside phosphorylase: A6J81_11305.
  CMP => Cytidine. CMP + H2O <=> Cytidine + Orthophosphate (R00511, EC 3.1.3.5, 3.1.3.-). Catalysed by 5'-nucleotidase: A6J81_09740; 5'/3'-nucleotidase: A6J81_22265; pyrimidine 5'-nucleotidase: A6J81_13600; 5'-nucleotidase / UDP-sugar diphosphatase: ushA.
  Cytidine => CMP. ATP + Cytidine <=> ADP + CMP (R00513, EC 2.7.1.48). Catalysed by uridine kinase: A6J81_00735.
  CMP <=> CDP. ATP + CMP <=> ADP + CDP (R00512, EC 2.7.4.25). Catalysed by CMP/dCMP kinase: A6J81_08215.
  Cytidine => CMP. GTP + Cytidine <=> GDP + CMP (R00517, EC 2.7.1.48). Catalysed by uridine kinase: A6J81_00735.
  Cytidine => Uridine. Cytidine + H2O <=> Uridine + Ammonia (R01878, EC 3.5.4.5). Catalysed by cytidine deaminase: A6J81_00310.
  Cytidine => Cytosine. Cytidine + H2O <=> Cytosine + D-Ribose (R02137, EC 3.2.2.8). Catalysed by pyrimidine-specific ribonucleoside hydrolase: A6J81_09850; non-specific riboncleoside hydrolase: A6J81_13290.
  Cytidine <=> Cytosine. Cytidine + Orthophosphate <=> Cytosine + alpha-D-Ribose 1-phosphate (R02296, EC 2.4.2.2). Catalysed by purine/pyrimidine-nucleoside phosphorylase: A6J81_11305.
  dCTP => dCMP. dCTP + H2O <=> dCMP + Diphosphate (R01668, EC 3.6.1.65). Catalysed by (d)CTP diphosphatase: A6J81_02600.
  dUMP => dUDP. ATP + dUMP <=> ADP + dUDP (R02098, EC 2.7.4.9). Catalysed by dTMP kinase: A6J81_07065.
  dUMP => Deoxyuridine. dUMP + H2O <=> Deoxyuridine + Orthophosphate (R02102, EC 3.1.3.5, 3.1.3.89, 3.1.3.-). Catalysed by 5'-nucleotidase: A6J81_09740; 5'/3'-nucleotidase: A6J81_22265; 5'-deoxynucleotidase: A6J81_24770; pyrimidine 5'-nucleotidase: A6J81_13600; 5'-nucleotidase / UDP-sugar diphosphatase: ushA.
  Deoxyuridine => dUMP. ATP + Deoxyuridine <=> ADP + dUMP (R02099, EC 2.7.1.21). Catalysed by thymidine kinase: A6J81_05805.
  dCMP => Deoxycytidine. dCMP + H2O <=> Deoxycytidine + Orthophosphate (R01664, EC 3.1.3.5, 3.1.3.89, 3.1.3.-). Catalysed by 5'-nucleotidase: A6J81_09740; 5'/3'-nucleotidase: A6J81_22265; 5'-deoxynucleotidase: A6J81_24770; pyrimidine 5'-nucleotidase: A6J81_13600; 5'-nucleotidase / UDP-sugar diphosphatase: ushA.
  dCMP <=> dCDP. ATP + dCMP <=> ADP + dCDP (R01665, EC 2.7.4.25). Catalysed by CMP/dCMP kinase: A6J81_08215.
  Deoxycytidine => Deoxyuridine. Deoxycytidine + H2O <=> Deoxyuridine + Ammonia (R02485, EC 3.5.4.5). Catalysed by cytidine deaminase: A6J81_00310.
  dCTP => dUTP. dCTP + H2O <=> dUTP + Ammonia (R02325, EC 3.5.4.13). Catalysed by dCTP deaminase: A6J81_00740.
  dTMP => Thymidine. dTMP + H2O <=> Thymidine + Orthophosphate (R01569, EC 3.1.3.5, 3.1.3.89, 3.1.3.-). Catalysed by 5'-nucleotidase: A6J81_09740; 5'/3'-nucleotidase: A6J81_22265; 5'-deoxynucleotidase: A6J81_24770; pyrimidine 5'-nucleotidase: A6J81_13600; 5'-nucleotidase / UDP-sugar diphosphatase: ushA.
  Thymidine => dTMP. ATP + Thymidine <=> ADP + dTMP (R01567, EC 2.7.1.21). Catalysed by thymidine kinase: A6J81_05805.
  dTMP => Thymine. dTMP + H2O <=> Thymine + 2-Deoxy-D-ribose 1-phosphate (R12956, EC 3.2.2.10). Catalysed by pyrimidine/purine-5'-nucleotide nucleosidase: A6J81_22095.
  Thymidine <=> Thymine. Thymidine + Orthophosphate <=> Thymine + 2-Deoxy-D-ribose 1-phosphate (R01570, EC 2.4.2.2, 2.4.2.4). Catalysed by thymidine phosphorylase: deoA (A6J81_13555); purine/pyrimidine-nucleoside phosphorylase: A6J81_11305.
  dTTP => dTMP. dTTP + H2O <=> dTMP + Diphosphate (R11323, EC 3.6.1.9, 3.6.1.-). Catalysed by nucleoside triphosphate diphosphatase: A6J81_22160; nucleoside triphosphate pyrophosphatase: A6J81_19635.
  Inosine <=> IMP. ATP + Inosine <=> ADP + IMP (R01131, EC 2.7.1.73). Catalysed by inosine kinase: A6J81_10775.
  Adenosine <=> Adenine. Adenosine + Orthophosphate <=> Adenine + alpha-D-Ribose 1-phosphate (R01561, EC 2.4.2.1). Catalysed by purine-nucleoside phosphorylase: A6J81_24290; purine-nucleoside phosphorylase: deoD; purine-nucleoside/S-methyl-5'-thioadenosine phosphorylase / adenosine deaminase: A6J81_23385; purine/pyrimidine-nucleoside phosphorylase: A6J81_11305.
  Xanthine => Xanthosine 5'-phosphate. Xanthosine 5'-phosphate + Diphosphate <=> Xanthine + 5-Phospho-alpha-D-ribose 1-diphosphate (R02142, EC 2.4.2.22, 2.4.2.8). Catalysed by hypoxanthine phosphoribosyltransferase: A6J81_12745; xanthine phosphoribosyltransferase: A6J81_11920.
  Xanthosine 5'-phosphate => Xanthosine. Xanthosine 5'-phosphate + H2O <=> Xanthosine + Orthophosphate (R02719, EC 3.1.3.5). Catalysed by 5'-nucleotidase: A6J81_09740; 5'/3'-nucleotidase: A6J81_22265; 5'-nucleotidase / UDP-sugar diphosphatase: ushA.
  Xanthosine <=> Xanthine. Xanthosine + Orthophosphate <=> Xanthine + alpha-D-Ribose 1-phosphate (R02297, EC 2.4.2.1). Catalysed by purine-nucleoside phosphorylase: A6J81_24290; purine-nucleoside phosphorylase: deoD; purine/pyrimidine-nucleoside phosphorylase: A6J81_11305.
  ATP => AMP. ATP + H2O <=> AMP + Diphosphate (R00087, EC 3.6.1.9). Catalysed by nucleoside triphosphate diphosphatase: A6J81_22160.
  ATP => dATP. ATP + Formate <=> dATP + CO2 + H2O (R11634, EC 1.1.98.6). Catalysed by ribonucleoside-triphosphate reductase (formate): A6J81_14150.
  GTP => GMP. GTP + H2O <=> GMP + Diphosphate (R00426, EC 3.6.1.9). Catalysed by nucleoside triphosphate diphosphatase: A6J81_22160.
  GTP => dGTP. GTP + Formate <=> dGTP + CO2 + H2O (R11633, EC 1.1.98.6). Catalysed by ribonucleoside-triphosphate reductase (formate): A6J81_14150.
  UTP => UMP. UTP + H2O <=> UMP + Diphosphate (R00662, EC 3.6.1.9, 3.6.1.-). Catalysed by nucleoside triphosphate diphosphatase: A6J81_22160; nucleoside triphosphate pyrophosphatase: A6J81_19635; UTP pyrophosphatase: A6J81_20440.
  UTP => dUTP. UTP + Formate <=> dUTP + CO2 + H2O (R11635, EC 1.1.98.6). Catalysed by ribonucleoside-triphosphate reductase (formate): A6J81_14150.
  CTP => CMP. CTP + H2O <=> CMP + Diphosphate (R00515, EC 3.6.1.65, 3.6.1.9, 3.6.1.-). Catalysed by nucleoside triphosphate diphosphatase: A6J81_22160; nucleoside triphosphate pyrophosphatase: A6J81_19635; (d)CTP diphosphatase: A6J81_02600.
  CTP => dCTP. CTP + Formate <=> dCTP + CO2 + H2O (R11636, EC 1.1.98.6). Catalysed by ribonucleoside-triphosphate reductase (formate): A6J81_14150.
  Guanosine <=> GMP. ATP + Guanosine <=> ADP + GMP (R01228, EC 2.7.1.73). Catalysed by inosine kinase: A6J81_10775.
  XTP => Xanthosine 5'-phosphate. XTP + H2O <=> Xanthosine 5'-phosphate + Diphosphate (R02720, EC 3.6.1.66). Catalysed by XTP/dITP diphosphohydrolase: A6J81_21270.
  dIDP <=> dITP. ATP + dIDP <=> ADP + dITP (R03530, EC 2.7.4.6). Catalysed by nucleoside-diphosphate kinase: A6J81_23765.
  dITP => 2'-Deoxyinosine 5'-phosphate. dITP + H2O <=> 2'-Deoxyinosine 5'-phosphate + Diphosphate (R03531, EC 3.6.1.66). Catalysed by XTP/dITP diphosphohydrolase: A6J81_21270.
  2'-Deoxyinosine 5'-phosphate => Deoxyinosine. 2'-Deoxyinosine 5'-phosphate + H2O <=> Deoxyinosine + Orthophosphate (R12958, EC 3.1.3.5, 3.1.3.89). Catalysed by 5'-nucleotidase: A6J81_09740; 5'/3'-nucleotidase: A6J81_22265; 5'-deoxynucleotidase: A6J81_24770; 5'-nucleotidase / UDP-sugar diphosphatase: ushA.
  Deoxyinosine <=> Hypoxanthine. Deoxyinosine + Orthophosphate <=> Hypoxanthine + 2-Deoxy-D-ribose 1-phosphate (R02748, EC 2.4.2.1). Catalysed by purine-nucleoside phosphorylase: A6J81_24290; purine-nucleoside phosphorylase: deoD.
  XTP => XDP. XTP + H2O <=> XDP + Orthophosphate (R12589, EC 3.6.1.73). Catalysed by inosine/xanthosine triphosphatase: yjjX (A6J81_13490).
  ITP => IDP. ITP + H2O <=> IDP + Orthophosphate (R00719, EC 3.6.1.73). Catalysed by inosine/xanthosine triphosphatase: yjjX.
  IDP <=> ITP. ATP + IDP <=> ADP + ITP (R00722, EC 2.7.4.6). Catalysed by nucleoside-diphosphate kinase: A6J81_23765.
  dAMP <=> dADP. ATP + dAMP <=> ADP + dADP (R01547, EC 2.7.4.3). Catalysed by adenylate kinase: A6J81_10790.
  dAMP => Deoxyadenosine. dAMP + H2O <=> Deoxyadenosine + Orthophosphate (R02088, EC 3.1.3.5, 3.1.3.89). Catalysed by 5'-nucleotidase: A6J81_09740; 5'/3'-nucleotidase: A6J81_22265; 5'-deoxynucleotidase: A6J81_24770; 5'-nucleotidase / UDP-sugar diphosphatase: ushA.
  Deoxyadenosine => Deoxyinosine. Deoxyadenosine + H2O <=> Deoxyinosine + Ammonia (R02556, EC 3.5.4.4). Catalysed by adenosine deaminase: A6J81_03670.
  Deoxyadenosine <=> Adenine. Deoxyadenosine + Orthophosphate <=> Adenine + 2-Deoxy-D-ribose 1-phosphate (R02557, EC 2.4.2.1). Catalysed by purine-nucleoside phosphorylase: A6J81_24290; purine-nucleoside phosphorylase: deoD.

## Modules complete in this genome
  Adenine ribonucleotide biosynthesis, IMP => ADP,ATP (M00049)
  Guanine ribonucleotide biosynthesis, IMP => GDP,GTP (M00050)
  Pyrimidine ribonucleotide biosynthesis, UMP => UDP/UTP,CDP/CTP (M00052)
  Deoxyribonucleotide biosynthesis, ADP/GDP/CDP/UDP => dATP/dGTP/dCTP/dUTP (M00053)
  Pyrimidine deoxyribonucleotide biosynthesis, UDP => dTTP (M00938)
